# Cardiolipin Biosynthesis CL(i-12:0/i-14:0/i-18:0/i-19:0) (SMP0051938, PW052846)

Organism: Homo sapiens
Category: Disease

## Description
Cardiolipin (CL) is an important component of the inner mitochondrial membrane where it constitutes about 20% of the total lipid composition. It is essential for the optimal function of numerous enzymes that are involved in mitochondrial energy metabolism. (Wikipedia) Cardiolipin biosynthesis occurs mainly in the mitochondria, but there also exists an alternative synthesis route for CDP-diacylglycerol that takes place in the endoplasmic reticulum. This second route may supplement this pathway. All membrane-localized enzymes are coloured dark green in the image. First, dihydroxyacetone phosphate (or glycerone phosphate) from glycolysis is used by the cytosolic enzyme glycerol-3-phosphate dehydrogenase [NAD(+)] to synthesize sn-glycerol 3-phosphate. Second, the mitochondrial outer membrane enzyme glycerol-3-phosphate acyltransferase esterifies an acyl-group to the sn-1 position of sn-glycerol 3-phosphate to form 1-acyl-sn-glycerol 3-phosphate (lysophosphatidic acid or LPA). Third, the enzyme 1-acyl-sn-glycerol-3-phosphate acyltransferase converts LPA into phosphatidic acid (PA or 1,2-diacyl-sn-glycerol 3-phosphate) by esterifying an acyl-group to the sn-2 position of the glycerol backbone. PA is then transferred to the inner mitochondrial membrane to continue cardiolipin synthesis. Fourth, magnesium-dependent phosphatidate cytidylyltransferase catalyzes the conversion of PA into CDP-diacylglycerol. Fifth, CDP-diacylglycerol--glycerol-3-phosphate 3-phosphatidyltransferase synthesizes phosphatidylglycerophosphate (PGP). Sixth, phosphatidylglycerophosphatase and protein-tyrosine phosphatase dephosphorylates PGP to form phosphatidylglycerol (PG). Last, cardiolipin synthase catalyzes the synthesis of cardiolipin by transferring a phosphatidyl group from a second CDP-diacylglycerol to PG. It requires a divalent metal cation cofactor. Newly synthesized cardiolipins undergo remodeling, a process carried out by the enzyme tafazzin. A mutated tafazzin gene disrupts this post-synthetic remodeling and causes Barth syndrome (BTHS), an X-linked human disease (PMID: 16973164). BTHS patients seem to lack acyl specificity and consequently, many potential cardiolipin species can exist (PMID: 16226238).

## Reactions and transport
1. NADH + Dihydroxyacetone phosphate + Hydrogen Ion => NAD + Glycerol 3-phosphate; catalyst: Glycerol-3-phosphate dehydrogenase [NAD(+)], cytoplasmic (GPD1)
2. Isododecanoyl-CoA + Glycerol 3-phosphate => Coenzyme A + LPA(i-12:0/0:0); catalyst: Glycerol-3-phosphate acyltransferase 1, mitochondrial (GPAM)
3. LPA(i-12:0/0:0) + Isotetradecanoyl-CoA => Coenzyme A + PA(i-12:0/i-14:0); catalyst: 1-acyl-sn-glycerol-3-phosphate acyltransferase epsilon (AGPAT5)
4. PA(i-12:0/i-14:0) + Cytidine triphosphate => Pyrophosphate + CDP-DG(i-12:0/i-14:0); catalyst: Phosphatidate cytidylyltransferase 2 (CDS2); EC 2.7.7.41
5. Glycerol 3-phosphate + CDP-DG(i-12:0/i-14:0) => Cytidine monophosphate + PGP(i-12:0/i-14:0); catalyst: CDP-diacylglycerol--glycerol-3-phosphate 3-phosphatidyltransferase, mitochondrial (PGS1); EC 2.7.8.5
6. PGP(i-12:0/i-14:0) + Water => PG(i-12:0/i-14:0) + Phosphate; catalyst: Phosphatidylglycerophosphatase and protein-tyrosine phosphatase 1 (PTPMT1)
7. PG(i-12:0/i-14:0) + CDP-DG(i-18:0/i-19:0) => Cytidine monophosphate + CL(i-12:0/i-14:0/i-18:0/i-19:0); catalyst: Cardiolipin synthase (CRLS1)

## Linked pathways
Glycolysis via Dihydroxyacetone phosphate

## Proteins
Phosphatidate cytidylyltransferase 2 (CDS2, O95674); Cardiolipin synthase (CRLS1, Q9UJA2); CDP-diacylglycerol--glycerol-3-phosphate 3-phosphatidyltransferase, mitochondrial (PGS1, Q32NB8); Glycerol-3-phosphate acyltransferase 1, mitochondrial (GPAM, Q9HCL2); Glycerol-3-phosphate dehydrogenase [NAD(+)], cytoplasmic (GPD1, P21695); Phosphatidylglycerophosphatase and protein-tyrosine phosphatase 1 (PTPMT1, Q8WUK0); 1-acyl-sn-glycerol-3-phosphate acyltransferase epsilon (AGPAT5, Q9NUQ2)

## Metabolites
CDP-DG(i-12:0/i-14:0); CDP-DG(i-18:0/i-19:0); CL(i-12:0/i-14:0/i-18:0/i-19:0); Coenzyme A; Cytidine monophosphate; Cytidine triphosphate; Dihydroxyacetone phosphate; Glycerol 3-phosphate; Hydrogen Ion; Isododecanoyl-CoA; Isotetradecanoyl-CoA; LPA(i-12:0/0:0); NAD; NADH; PA(i-12:0/i-14:0); PG(i-12:0/i-14:0); PGP(i-12:0/i-14:0); Phosphate; Pyrophosphate; Water

## References
PMID 16678169, PMID 21173190, PMID 22409430, PMID 18238778, PMID 16460752, PMID 24549054, PMID 7772607, PMID 14702039, PMID 17974005